Histidine metabolism in Staphylococcus aureus M0531
Subsystem of AGORA2 Staphylococcus aureus M0531, a genome-scale metabolic model of Staphylococcus aureus M0531, version 2.01. It holds 17 reactions and 17 genes.

1. ATP phosphoribosyltransferase (ATPPRT), EC 2.4.2.17
   ATP + 5-Phospho-alpha-D-ribose 1-diphosphate => Diphosphate + 1-(5-Phosphoribosyl)-ATP  (cytosol)
   Genes: 1158683.3.2144_1.peg or 1158683.3.2145_2.peg
   MetaNetX MNXR68424

2. phosphoribosyl-ATP pyrophosphatase (PRATPP), EC 3.6.1.31
   H2O + 1-(5-Phosphoribosyl)-ATP => H+ + Diphosphate + 1-(5-Phosphoribosyl)-AMP  (cytosol)
   Genes: 1158683.3.2137_5_4.peg
   MetaNetX MNXR4426

3. phosphoribosyl-AMP cyclohydrolase (PRAMPC), EC 3.5.4.19
   H2O + 1-(5-Phosphoribosyl)-AMP => 1-(5-Phosphoribosyl)-5-[(5-phosphoribosylamino)methylideneamino]imidazole-4-carboxamide  (cytosol)
   Genes: 1158683.3.2137_5_4.peg
   MetaNetX MNXR4424

4. 1-(5-phosphoribosyl)-5-[(5-phosphoribosylamino)methylideneamino)imidazole-4-carboxamide isomerase (PRMICI), EC 5.3.1.16
   1-(5-Phosphoribosyl)-5-[(5-phosphoribosylamino)methylideneamino]imidazole-4-carboxamide <=> 5-[(5-phospho-1-deoxyribulos-1-ylamino)methylideneamino]-1-(5-phosphoribosyl)imidazole-4-carboxamide  (cytosol)
   Genes: 1158683.3.2139_6.peg
   MetaNetX MNXR4439

5. Imidazole-glycerol-3-phosphate synthase (IG3PS), EC 2.4.2.-
   L-glutamine + 5-[(5-phospho-1-deoxyribulos-1-ylamino)methylideneamino]-1-(5-phosphoribosyl)imidazole-4-carboxamide => 5-Amino-1-(5-Phospho-D-ribosyl)imidazole-4-carboxamide + D-erythro-1-(Imidazol-4-yl)glycerol 3-phosphate + L-glutamate + H+  (cytosol)
   Genes: 1158683.3.2140_7.peg
   MetaNetX MNXR31741

6. imidazoleglycerol-phosphate dehydratase (IGPDH), EC 4.2.1.19
   D-erythro-1-(Imidazol-4-yl)glycerol 3-phosphate => H2O + 3-(Imidazol-4-yl)-2-oxopropyl phosphate  (cytosol)
   Genes: 1158683.3.2141_8.peg
   MetaNetX MNXR3090

7. Histidinol-phosphate aminotransferase (EC 2.6.1.9) (HSTPTr)
   2-Oxoglutarate + L-Histidinol phosphate <=> L-glutamate + 3-(Imidazol-4-yl)-2-oxopropyl phosphate  (cytosol)
   Genes: U1O_RS05165 and U1O_RS14795
   MetaNetX MNXR31722

8. histidinol-phosphatase (HISTP), EC 3.1.3.15
   H2O + L-Histidinol phosphate => L-Histidinol + phosphate  (cytosol)
   MetaNetX MNXR2969

9. histidinol dehydrogenase (HISTD), EC 1.1.1.23
   H2O + L-Histidinol + 2 NAD+ => 3 H+ + L-histidine + 2 NADH  (cytosol)
   Genes: 1158683.3.2143_15.peg
   MetaNetX MNXR2968

10. Histidase (HISD), EC 4.3.1.3
   L-histidine => Ammonium + Urocanate  (cytosol)
   Genes: U1O_RS15025
   MetaNetX MNXR83116

11. Urocanase (URCN), EC 4.2.1.49
   H2O + Urocanate => 4-Imidazolone-5-propanoate  (cytosol)
   Genes: U1O_RS13095
   KEGG R02914; MetaNetX MNXR105150

12. Imidazolonepropionase (IZPN), EC 3.5.2.7
   4-Imidazolone-5-propanoate + H2O => N-Formimidoyl-L-glutamate + H+  (cytosol)
   Genes: U1O_RS13090
   Rhea 23663; KEGG R02288; MetaNetX MNXR100896

13. formimidoylglutamase (FGLU), EC 3.5.3.8
   N-Formimidoyl-L-glutamate + H2O + H+ => Formamide + L-glutamate  (cytosol)
   Genes: U1O_RS13110
   MetaNetX MNXR33152

14. L-histidinol:NAD+ oxidoreductase (HISTDOX)
   L-Histidinol + NAD+ <=> H+ + L-Histidinal + NADH  (cytosol)
   Genes: U1O_RS14800
   MetaNetX MNXR58251

15. L-histidinal:NAD+ oxidoreductase (HISTLOX)
   H2O + L-Histidinal + NAD+ => 2 H+ + L-histidine + NADH  (cytosol)
   Genes: U1O_RS14800
   MetaNetX MNXR59227

16. Imidazole Acetaldeyde Dehydrogenase (IMACTD), EC 1.2.1.3
   H2O + imidazole-4-acetaldehyde + NAD+ => 2 H+ + imidazol-4-ylacetate + NADH  (cytosol)
   Genes: U1O_RS11130 or U1O_RS12045
   Rhea 31062; KEGG R04065; MetaNetX MNXR95745

17. iad[c] amidohydrolase (INHINDH), EC 3.5.1.4
   H2O + Indole-3-acetamide => indole-3-acetate + Ammonium  (cytosol)
   Genes: U1O_RS11590
   MetaNetX MNXR81679